tetrahydrofolate biosynthesis in an organism or community that the file does not name
Subsystem of BU (cumbof/muODE), a genome-scale metabolic model of an organism or community that the file does not name. It holds 10 reactions and 5 genes.

1. 10-Formyltetrahydrofolate:L-glutamate ligase (ADP-forming) (rxn01210_c0), EC 6.3.2.12
   ATP + L-Glutamate + 10-Formyltetrahydrofolate => H+ + ADP + Phosphate + 10-Formyl-THF-L-glutamate  (cytosol)
   Genes: CP102263_1_3328

2. 2-amino-4-hydroxy-6-hydroxymethyl-7,8-dihydropteridine:4-aminobenzoate 2-amino-4-hydroxydihydropteridine-6-methenyltransferase (rxn02200_c0), EC 2.5.1.15
   ABEE + 6-hydroxymethyl dihydropterin => H2O + Dihydropteroate  (cytosol)
   Genes: CP102263_1_506

3. 7,8-dihydropteroate:L-glutamate ligase (ADP-forming) (rxn01603_c0), EC 6.3.2.12
   ATP + L-Glutamate + Dihydropteroate => H+ + ADP + Phosphate + Dihydrofolate  (cytosol)
   Genes: CP102263_1_3328

4. 5,6,7,8-Tetrahydrofolate:NAD+ oxidoreductase (rxn00684_c0), EC 1.5.1.3
   NAD + Tetrahydrofolate <=> H+ + NADH + Dihydrofolate  (cytosol)
   Genes: CP102263_1_158 or CP102263_1_182 or CP102263_1_3721

5. 5,6,7,8-Tetrahydrofolate:NADP+ oxidoreductase (rxn00686_c0), EC 1.5.1.3
   NADP + Tetrahydrofolate <=> H+ + NADPH + Dihydrofolate  (cytosol)
   Genes: CP102263_1_158 or CP102263_1_182 or CP102263_1_3721

6. Dihydrofolate:NAD+ oxidoreductase (rxn01601_c0), EC 1.5.1.3
   NAD + Dihydrofolate <=> H+ + NADH + Folate  (cytosol)
   Genes: CP102263_1_158 or CP102263_1_182 or CP102263_1_3721

7. Dihydrofolate:NADP+ oxidoreductase (rxn01602_c0), EC 1.5.1.3
   H+ + NADPH + Folate => NADP + Dihydrofolate  (cytosol)
   Genes: CP102263_1_158 or CP102263_1_182 or CP102263_1_3721

8. 5,6,7,8-tetrahydrofolate:NADP+ oxidoreductase (rxn12649_c0), EC 1.5.1.3
   2 H+ + 2 NADPH + Folate => 2 NADP + Tetrahydrofolate  (cytosol)
   Genes: CP102263_1_158 or CP102263_1_182 or CP102263_1_3721

9. 5,6,7,8-Tetrahydrofolate:NAD+ oxidoreductase (rxn14120_c0), EC 1.5.1.3
   2 H+ + 2 NADH + Folate => 2 NAD + Tetrahydrofolate  (cytosol)
   Genes: CP102263_1_158 or CP102263_1_182 or CP102263_1_3721

10. 2-amino-4-hydroxy-6-hydroxymethyl-7,8-dihydropteridine-diphosphate:4-aminobenzoate 2-amino-4-hydroxydihydropteridine-6-methenyltransferase (rxn02201_c0), EC 2.5.1.15
   ABEE + 2-Amino-4-hydroxy-6-hydroxymethyl-7-8-dihydropteridinediphosphate => H+ + PPi + Dihydropteroate  (cytosol)
   Genes: CP102263_1_506